One subsystem of SRR9274583.asm1 (Gibbons-Lab/2021_microbiome_course_data), a genome-scale metabolic model of an organism or community that the file does not name: 158 reactions and 88 genes.
The model file names no subsystems; reactions are grouped by the subsystem or pathway that their identifiers have in BiGG, VMH, KEGG or MetaCyc, so a group may be only a fragment of its pathway.

1. 2  hydroxymethyl phenol transport inout via proton symport
   2 Hydroxymethyl phenol [extracellular space] + H+ [extracellular space] <-> 2 Hydroxymethyl phenol [cytosol] + H+ [cytosol]

2. 2 Phosphoglycolate transport inout via proton symport
   2-Phosphoglycolate [extracellular space] + H+ [extracellular space] <-> 2-Phosphoglycolate [cytosol] + H+ [cytosol]

3. 3 methylbutanoic acid transport H symport
   3 methylbutanoic acid [cytosol] + H+ [cytosol] <-> 3 methylbutanoic acid [extracellular space] + H+ [extracellular space]

4. MNXR68734
   4-Hydroxy-benzyl alcohol [extracellular space] <-> 4-Hydroxy-benzyl alcohol [cytosol]

5. Trans-4-Hydroxy-L-proline transport (transport mechanism unknown - evidence from biolog data)
   Trans 4 Hydroxy L proline [extracellular space] <-> Trans 4 Hydroxy L proline [cytosol]

6. N-Acetyl-D-glucosamine transport via PEP:Pyr PTS
   N-Acetyl-D-glucosamine [extracellular space] + Phosphoenolpyruvate [cytosol] -> N-Acetyl-D-glucosamine 6-phosphate [cytosol] + Pyruvate [cytosol]
   Genes: k141_36_284 or k141_36_70 or (k141_36_70 and k141_48_53) or (k141_36_70 and k141_48_52 and k141_48_53)

7. Galactose transport via PTS
   D-Galactose [extracellular space] + Phosphoenolpyruvate [cytosol] <-> D-Galactose 6-phosphate [cytosol] + Pyruvate [cytosol]
   Genes: k141_36_70 and k141_36_83

8. Lactose transport via PEP:Pyr PTS
   Lactose [extracellular space] + Phosphoenolpyruvate [cytosol] <-> Lactose-6-phosphate [cytosol] + Pyruvate [cytosol]
   Genes: k141_36_83

9. L-alanine transport via ABC system
   L-Alanine [extracellular space] + ATP [cytosol] + H2O [cytosol] -> ADP [cytosol] + L-Alanine [cytosol] + H+ [cytosol] + Phosphate [cytosol]
   Genes: k141_28_12 or k141_74_279 or k141_74_282 or k141_74_392

10. Arbutin transport via PEPPyr PTS
   Arbutin [extracellular space] + Phosphoenolpyruvate [cytosol] -> Arbutin 6-phosphate [cytosol] + Pyruvate [cytosol]
   Genes: k141_36_70 or (k141_36_284 and k141_36_70) or (k141_36_70 and k141_48_52)

11. L-arabinose transport via ABC system, EC 3.6.3.17
   L-Arabinose [extracellular space] + ATP [cytosol] + H2O [cytosol] -> ADP [cytosol] + L-Arabinose [cytosol] + H+ [cytosol] + Phosphate [cytosol]
   Genes: k141_48_194 and k141_73_34

12. L-arabinose transport via proton symport
   L-Arabinose [extracellular space] + H+ [extracellular space] -> L-Arabinose [cytosol] + H+ [cytosol]
   Genes: k141_39_102

13. L-ascorbate transport via PEP:Pyr PTS
   L-Ascorbate [extracellular space] + Phosphoenolpyruvate [cytosol] -> L-ascorbate-6-phosphate [cytosol] + Pyruvate [cytosol]
   Genes: k141_14_31 and k141_36_70

14. L-aspartate transport via ABC system, EC 3.6.3.21
   L-Aspartate [extracellular space] + ATP [cytosol] + H2O [cytosol] -> ADP [cytosol] + L-Aspartate [cytosol] + H+ [cytosol] + Phosphate [cytosol]
   Genes: k141_28_12 or k141_74_279 or k141_74_282 or k141_74_392

15. L aspartate reversible transport via proton symport
   L-Aspartate [extracellular space] + H+ [extracellular space] -> L-Aspartate [cytosol] + H+ [cytosol]
   Genes: k141_56_2

16. Biotin ABC transporter
   ATP [cytosol] + Biotin [extracellular space] + H2O [cytosol] -> ADP [cytosol] + Biotin [cytosol] + H+ [cytosol] + Phosphate [cytosol]
   Genes: k141_10_12 and k141_74_288

17. Calcium efflux  via ABC system, EC 3.6.3.8
   ATP [cytosol] + Calcium [cytosol] + H2O [cytosol] -> ADP [cytosol] + Calcium [extracellular space] + H+ [cytosol] + Phosphate [cytosol]
   Genes: k141_14_85 or k141_74_232

18. Cadmium transport out via ABC system, EC 3.6.3.3, 3.6.3.46
   ATP [cytosol] + Cadmium [cytosol] + H2O [cytosol] -> ADP [cytosol] + Cadmium [extracellular space] + H+ [cytosol] + Phosphate [cytosol]
   Genes: k141_63_42

19. Cellobiose transport via ATP transporter
   ATP [cytosol] + Cellobiose [extracellular space] + H2O [cytosol] -> ADP [cytosol] + Cellobiose [cytosol] + H+ [cytosol] + Phosphate [cytosol]
   Genes: k141_10_70 and k141_39_4

20. Choline sulfate transport in via ABC system
   ATP [cytosol] + Choline sulfate [extracellular space] + H2O [cytosol] -> ADP [cytosol] + Choline sulfate [cytosol] + H+ [cytosol] + Phosphate [cytosol]
   Genes: k141_39_93 or k141_63_8

21. COAt
   CoA [extracellular space] <-> CoA [cytosol]

22. L-carnitine transport via ABC system
   ATP [cytosol] + L-Carnitine [extracellular space] + H2O [cytosol] -> ADP [cytosol] + L-Carnitine [cytosol] + H+ [cytosol] + Phosphate [cytosol]
   Genes: k141_39_93 or k141_63_8

23. L-cysteine transport via ABC system, EC 3.6.3.21
   ATP [cytosol] + L-Cysteine [extracellular space] + H2O [cytosol] -> ADP [cytosol] + L-Cysteine [cytosol] + H+ [cytosol] + Phosphate [cytosol]
   Genes: k141_28_12 or k141_74_279 or k141_74_282 or k141_74_392

24. D-alanine transport via proton symport
   D-Alanine [extracellular space] + H+ [extracellular space] -> D-Alanine [cytosol] + H+ [cytosol]
   Genes: k141_28_14

25. Dextrin transport in via proton symport
   Dextrin [extracellular space] + H+ [extracellular space] -> Dextrin [cytosol] + H+ [cytosol]

26. Dipeptide transport via ABC system  ala asp
   Ala L asp L [extracellular space] + ATP [cytosol] + H2O [cytosol] -> ADP [cytosol] + Ala L asp L [cytosol] + H+ [cytosol] + Phosphate [cytosol]
   Genes: k141_74_222 and k141_74_224

27. Dipeptide transport via ABC system  gly glu
   ATP [cytosol] + Gly glu L [extracellular space] + H2O [cytosol] -> ADP [cytosol] + Gly glu L [cytosol] + H+ [cytosol] + Phosphate [cytosol]
   Genes: k141_74_222 and k141_74_224

28. Dipeptide transport via ABC system  met ala
   ATP [cytosol] + H2O [cytosol] + Met L ala L C8H16N2O3S [extracellular space] -> ADP [cytosol] + H+ [cytosol] + Met L ala L C8H16N2O3S [cytosol] + Phosphate [cytosol]
   Genes: k141_74_222 and k141_74_224

29. Dipeptide transport via ABC system  gly asp
   ATP [cytosol] + Gly asp L [extracellular space] + H2O [cytosol] -> ADP [cytosol] + Gly asp L [cytosol] + H+ [cytosol] + Phosphate [cytosol]
   Genes: k141_74_222 and k141_74_224

30. Dipeptide transport via ABC system  gly pro L
   ATP [cytosol] + Gly pro L C7H12N2O3 [extracellular space] + H2O [cytosol] -> ADP [cytosol] + Gly pro L C7H12N2O3 [cytosol] + H+ [cytosol] + Phosphate [cytosol]
   Genes: k141_74_222 and k141_74_224

31. Dipeptide transport via ABC system  cgly
   ATP [cytosol] + Cys Gly [extracellular space] + H2O [cytosol] -> ADP [cytosol] + Cys Gly [cytosol] + H+ [cytosol] + Phosphate [cytosol]
   Genes: k141_74_222 and k141_74_224

32. Dipeptide transport via ABC system  ala glu
   Ala L glu L [extracellular space] + ATP [cytosol] + H2O [cytosol] -> ADP [cytosol] + Ala L glu L [cytosol] + H+ [cytosol] + Phosphate [cytosol]
   Genes: k141_74_222 and k141_74_224

33. Dipeptide transport via ABC system  gly asn
   ATP [cytosol] + Gly asn L [extracellular space] + H2O [cytosol] -> ADP [cytosol] + Gly asn L [cytosol] + H+ [cytosol] + Phosphate [cytosol]
   Genes: k141_74_222 and k141_74_224

34. 5-Deoxy-D-ribose transport by diffusion
   5'-deoxyribose [cytosol] -> 5'-deoxyribose [extracellular space]

35. D-serine transport via proton symport
   H+ [extracellular space] + D-Serine [extracellular space] -> H+ [cytosol] + D-Serine [cytosol]
   Genes: k141_28_14

36. 1-deoxy-d-xyluose transport
   1-deoxy-D-xylulose [extracellular space] <-> 1-deoxy-D-xylulose [periplasm]

37. Iron (II) transport via ABC system
   ATP [cytosol] + Fe2+ [extracellular space] + H2O [cytosol] -> ADP [cytosol] + Fe2+ [cytosol] + H+ [cytosol] + Phosphate [cytosol]
   Genes: k141_10_40 or k141_61_12 or k141_73_107 or k141_74_392

38. Iron (III) transport via ABC system, EC 3.6.3.30
   ATP [cytosol] + Iron (Fe3+) [extracellular space] + H2O [cytosol] -> ADP [cytosol] + Iron (Fe3+) [cytosol] + H+ [cytosol] + Phosphate [cytosol]
   Genes: k141_10_12 or k141_10_70 or k141_42_5 or k141_73_107 or k141_74_112 or k141_74_358

39. Ferric iron uptake, plasma membrane
   Iron (Fe3+) [extracellular space] <-> Iron (Fe3+) [cytosol]
   Genes: k141_36_74

40. Iron  III  dicitrate transport via ABC system
   ATP [cytosol] + 2 Citrate [extracellular space] + Iron (Fe3+) [extracellular space] + H2O [cytosol] -> ADP [cytosol] + 2 Citrate [cytosol] + Iron (Fe3+) [cytosol] + H+ [cytosol] + Phosphate [cytosol]
   Genes: k141_39_72 or k141_74_358

41. D-fructose transport via PEP:Pyr PTS
   D-Fructose [extracellular space] + Phosphoenolpyruvate [cytosol] -> D-Fructose 1-phosphate [cytosol] + Pyruvate [cytosol]
   Genes: k141_14_31 or k141_36_70

42. Galactitol transport via PEP:Pyr PTS
   Galactitol [extracellular space] + Phosphoenolpyruvate [cytosol] -> Galactitol 1-phosphate [cytosol] + Pyruvate [cytosol]
   Genes: k141_36_70 or k141_48_172 or (k141_36_70 and k141_48_172)

43. D-galactose transport via ABC system, EC 3.6.3.17
   ATP [cytosol] + D-Galactose [extracellular space] + H2O [cytosol] -> ADP [cytosol] + D-Galactose [cytosol] + H+ [cytosol] + Phosphate [cytosol]
   Genes: k141_73_33

44. D galactose transport in via proton symport
   D-Galactose [extracellular space] + H+ [extracellular space] -> D-Galactose [cytosol] + H+ [cytosol]
   Genes: k141_39_102

45. D-glucosamine transport via PEP:Pyr PTS
   D-Glucosamine [extracellular space] + Phosphoenolpyruvate [cytosol] -> D-Glucosamine 6-phosphate [cytosol] + Pyruvate [cytosol]
   Genes: k141_36_284 or k141_36_70 or (k141_36_70 and k141_48_53)

46. D-glucose transport via ABC system, EC 3.6.3.17
   ATP [cytosol] + D-Glucose [extracellular space] + H2O [cytosol] -> ADP [cytosol] + D-Glucose [cytosol] + H+ [cytosol] + Phosphate [cytosol]
   Genes: k141_14_76 or k141_73_33 or (k141_14_76 and k141_48_194) or (k141_48_194 and k141_73_34)

47. D-glucose transport via PEP:Pyr PTS
   D-Glucose [extracellular space] + Phosphoenolpyruvate [cytosol] -> D-Glucose 6-phosphate [cytosol] + Pyruvate [cytosol]
   Genes: k141_36_284 or k141_36_70 or (k141_36_70 and k141_48_53) or (k141_36_70 and k141_39_53 and k141_48_53)

48. L-glutamine transport via ABC system, EC 3.6.3.21
   ATP [cytosol] + L-Glutamine [extracellular space] + H2O [cytosol] -> ADP [cytosol] + L-Glutamine [cytosol] + H+ [cytosol] + Phosphate [cytosol]
   Genes: k141_28_12 or k141_36_79 or k141_61_26 or k141_74_279 or k141_74_282 or k141_74_392 or (k141_61_26 and k141_74_280) or (k141_74_279 and k141_74_280 and k141_74_281 and k141_74_282)

49. L-glutamate transport via ABC system, EC 3.6.3.21
   ATP [cytosol] + L-Glutamate [extracellular space] + H2O [cytosol] -> ADP [cytosol] + L-Glutamate [cytosol] + H+ [cytosol] + Phosphate [cytosol]
   Genes: k141_28_12 or k141_74_279 or k141_74_282 or k141_74_392

50. L glutamate transport via proton symport  reversible
   L-Glutamate [extracellular space] + H+ [extracellular space] -> L-Glutamate [cytosol] + H+ [cytosol]
   Genes: k141_48_131 or k141_56_2

51. Na+/glutamate symport
   L-Glutamate [extracellular space] + Sodium [extracellular space] -> L-Glutamate [cytosol] + Sodium [cytosol]
   Genes: k141_56_2

52. Glycine betaine transport via ABC system
   ATP [cytosol] + Glycine betaine [extracellular space] + H2O [cytosol] -> ADP [cytosol] + Glycine betaine [cytosol] + H+ [cytosol] + Phosphate [cytosol]
   Genes: k141_39_93 or k141_42_5 or k141_48_169 or (k141_39_72 and k141_42_5)

53. Sn-Glycerol 3-phosphate transport via ABC system, EC 3.6.3.20
   ATP [cytosol] + Glycerol 3-phosphate [extracellular space] + H2O [cytosol] -> ADP [cytosol] + Glycerol 3-phosphate [cytosol] + H+ [cytosol] + Phosphate [cytosol]
   Genes: k141_14_76 and k141_48_194

54. Glycine transport via ABC system
   ATP [cytosol] + Glycine [periplasm] + H2O [cytosol] -> ADP [cytosol] + Glycine [cytosol] + H+ [cytosol] + Phosphate [cytosol]
   Genes: k141_73_26 or (k141_74_279 and k141_74_281)

55. Glutathione transport
   ATP [cytosol] + Reduced glutathione [extracellular space] + H2O [cytosol] -> ADP [cytosol] + Reduced glutathione [cytosol] + H+ [cytosol] + Phosphate [cytosol]
   Genes: k141_74_185 or k141_74_279 or (k141_74_185 and k141_74_222) or (k141_74_222 and k141_74_223 and k141_74_224)

56. H2s transport (diffusion)
   Hydrogen sulfide [cytosol] <-> Hydrogen sulfide [extracellular space]
   Genes: none (spontaneous)

57. Hexanesulfonate transport via ABC system
   ATP [cytosol] + H2O [cytosol] + Hexanesulfonate [extracellular space] -> ADP [cytosol] + H+ [cytosol] + Hexanesulfonate [cytosol] + Phosphate [cytosol]
   Genes: k141_48_16 and k141_48_169

58. L-histidine transport via ABC system, EC 3.6.3.21
   ATP [cytosol] + H2O [cytosol] + L-Histidine [extracellular space] -> ADP [cytosol] + H+ [cytosol] + L-Histidine [cytosol] + Phosphate [cytosol]
   Genes: k141_25_14 or k141_28_12 or k141_74_279 or k141_74_282 or k141_74_392

59. Hydroxymethl pyrimidine phosphate ABC transport
   4-Amino-5-hydroxymethyl-2-methylpyrimidine [extracellular space] + ATP [cytosol] + H2O [cytosol] -> 4-Amino-5-hydroxymethyl-2-methylpyrimidine [cytosol] + ADP [cytosol] + H+ [cytosol] + Phosphate [cytosol]
   Genes: k141_73_20

60. Hydroquinone transport inout via proton symport
   H+ [extracellular space] + Hydroquinone [extracellular space] <-> H+ [cytosol] + Hydroquinone [cytosol]

61. Indoleacetaldehyde transport  extracellular
   Indole 3 acetaldehyde [cytosol] <-> Indole 3 acetaldehyde [extracellular space]

62. L-isoleucine transport via ABC system
   ATP [cytosol] + H2O [cytosol] + L-Isoleucine [extracellular space] -> ADP [cytosol] + H+ [cytosol] + L-Isoleucine [cytosol] + Phosphate [cytosol]
   Genes: k141_28_12 or k141_74_279 or k141_74_282 or k141_74_392

63. L isoleucine reversible transport via proton symport
   H+ [extracellular space] + L-Isoleucine [extracellular space] -> H+ [cytosol] + L-Isoleucine [cytosol]
   Genes: k141_51_31 or k141_73_9

64. Myo-Inositol transport (transport mechanism unknown - evidence from biolog data)
   Myo-Inositol [extracellular space] <-> Myo-Inositol [cytosol]

65. Inositol transport in via ABC transport
   ATP [cytosol] + H2O [cytosol] + Myo-Inositol [extracellular space] -> ADP [cytosol] + H+ [cytosol] + Myo-Inositol [cytosol] + Phosphate [cytosol]
   Genes: k141_14_76

66. Lactose transport via ABC system (import)
   ATP [cytosol] + H2O [cytosol] + Lactose [extracellular space] -> ADP [cytosol] + H+ [cytosol] + Lactose [cytosol] + Phosphate [cytosol]
   Genes: k141_73_33 or (k141_48_194 and k141_73_34)

67. Cysteate transport via ABC system
   L-Cysteate [extracellular space] + ATP [cytosol] + H2O [cytosol] -> L-Cysteate [cytosol] + ADP [cytosol] + H+ [cytosol] + Phosphate [cytosol]
   Genes: k141_48_16 and k141_48_169

68. L-leucine transport via ABC system
   ATP [cytosol] + H2O [cytosol] + L-Leucine [extracellular space] -> ADP [cytosol] + H+ [cytosol] + L-Leucine [cytosol] + Phosphate [cytosol]
   Genes: k141_28_12 or k141_74_279 or k141_74_282 or k141_74_392

69. L-leucine transport in via sodium symport
   L-Leucine [periplasm] + Sodium [periplasm] <-> L-Leucine [cytosol] + Sodium [cytosol]
   Genes: k141_73_9

70. L leucine reversible transport via proton symport
   H+ [extracellular space] + L-Leucine [extracellular space] -> H+ [cytosol] + L-Leucine [cytosol]
   Genes: k141_19_94 or k141_51_31 or k141_73_9

71. Lipoate transport via proton symport
   H+ [extracellular space] + Lipoate [extracellular space] -> H+ [cytosol] + Lipoate [cytosol]
   Genes: k141_74_16

72. L-Lyxose transport (transport mechanism unknown - evidence from biolog data)
   L-Lyxose [extracellular space] <-> L-Lyxose [cytosol]

73. MALTHPabc
   ATP [cytosol] + H2O [cytosol] + Maltoheptaose [extracellular space] -> ADP [cytosol] + H+ [cytosol] + Maltoheptaose [cytosol] + Phosphate [cytosol]
   Genes: k141_14_76

74. Maltohexaose transport via ABC system
   ATP [cytosol] + H2O [cytosol] + Maltohexaose [extracellular space] -> ADP [cytosol] + H+ [cytosol] + Maltohexaose [cytosol] + Phosphate [cytosol]
   Genes: k141_14_76 and k141_48_194

75. Maltotriose transport via ABC system, EC 3.6.3
   ATP [cytosol] + H2O [cytosol] + Maltotriose [extracellular space] -> ADP [cytosol] + H+ [cytosol] + Maltotriose [cytosol] + Phosphate [cytosol]
   Genes: k141_48_194 or k141_73_33 or (k141_14_76 and k141_48_194)

76. Maltose transport via ABC system, EC 3.6.3.19
   ATP [cytosol] + H2O [cytosol] + Maltose [extracellular space] -> ADP [cytosol] + H+ [cytosol] + Maltose [cytosol] + Phosphate [cytosol]
   Genes: k141_14_76 or k141_48_194 or k141_73_33 or (k141_14_76 and k141_48_194) or (k141_48_194 and k141_73_34)

77. Maltose transport via PEP:Pyr PTS
   Maltose [extracellular space] + Phosphoenolpyruvate [cytosol] -> Maltose 6'-phosphate [cytosol] + Pyruvate [cytosol]
   Genes: k141_36_284 or k141_36_70 or (k141_36_70 and k141_48_53)

78. D-Malate transport (transport mechanism unknown - evidence from biolog data)
   D-Malate [extracellular space] <-> D-Malate [cytosol]

79. Mannobiose transport via ABC transporter
   ATP [cytosol] + H2O [cytosol] + Mannobiose (beta-1,4) [extracellular space] -> ADP [cytosol] + H+ [cytosol] + Mannobiose (beta-1,4) [cytosol] + Phosphate [cytosol]
   Genes: k141_10_70 and k141_39_4

80. Mannotriose transport via ABC transporter
   ATP [cytosol] + H2O [cytosol] + Mannotriose (beta-1,4) [extracellular space] -> ADP [cytosol] + H+ [cytosol] + Mannotriose (beta-1,4) [cytosol] + Phosphate [cytosol]
   Genes: k141_10_70 and k141_39_4

81. D-mannose transport via PEP:Pyr PTS
   D-Mannose [extracellular space] + Phosphoenolpyruvate [cytosol] -> D-Mannose 6-phosphate [cytosol] + Pyruvate [cytosol]
   Genes: k141_36_70 or (k141_36_70 and k141_48_53)

82. Melibiose transport via ABC system (import)
   ATP [cytosol] + H2O [cytosol] + Melibiose [extracellular space] -> ADP [cytosol] + H+ [cytosol] + Melibiose [cytosol] + Phosphate [cytosol]
   Genes: k141_73_33

83. D-methionine transport via ABC system
   ATP [cytosol] + H2O [cytosol] + D-Methionine [extracellular space] -> ADP [cytosol] + H+ [cytosol] + D-Methionine [cytosol] + Phosphate [cytosol]
   Genes: k141_74_392 or (k141_61_14 and k141_61_15) or (k141_61_14 and k141_61_15 and k141_61_18)

84. L-Methionine S-oxide transport via ABC system
   ATP [cytosol] + H2O [cytosol] + L-Methionine Sulfoxide [extracellular space] -> ADP [cytosol] + H+ [cytosol] + L-Methionine Sulfoxide [cytosol] + Phosphate [cytosol]
   Genes: k141_61_14 or (k141_61_14 and k141_61_18)

85. L-Methionine R-oxide transport via ABC system
   ATP [cytosol] + H2O [cytosol] + L-methionine-R-sulfoxide [extracellular space] -> ADP [cytosol] + H+ [cytosol] + L-methionine-R-sulfoxide [cytosol] + Phosphate [cytosol]
   Genes: k141_61_14 or (k141_61_14 and k141_61_18)

86. L methionine R oxide transport via ABC system
   ATP [cytosol] + H2O [cytosol] + L methionine R oxide [extracellular space] -> ADP [cytosol] + H+ [cytosol] + L methionine R oxide [cytosol] + Phosphate [cytosol]
   Genes: k141_74_392 or (k141_61_14 and k141_61_15)

87. L methionine S oxide transport via ABC system
   ATP [cytosol] + H2O [cytosol] + L Methionine S oxide [extracellular space] -> ADP [cytosol] + H+ [cytosol] + L Methionine S oxide [cytosol] + Phosphate [cytosol]
   Genes: k141_74_392 or (k141_61_14 and k141_61_15)

88. L-methionine transport via ABC system
   ATP [cytosol] + H2O [cytosol] + L-Methionine [extracellular space] -> ADP [cytosol] + H+ [cytosol] + L-Methionine [cytosol] + Phosphate [cytosol]
   Genes: k141_28_12 or k141_61_14 or k141_74_279 or k141_74_282 or k141_74_392 or (k141_61_14 and k141_61_15) or (k141_61_14 and k141_61_18) or (k141_61_14 and k141_61_15 and k141_61_18)

89. D-Mannitol 1-phosphate transport (transport mechanism unknown - evidence from biolog data)
   D-Mannitol 1-phosphate [extracellular space] <-> D-Mannitol 1-phosphate [cytosol]

90. Mannitol transport via PEP:Pyr PTS
   D-Mannitol [extracellular space] + Phosphoenolpyruvate [cytosol] -> D-Mannitol 1-phosphate [cytosol] + Pyruvate [cytosol]
   Genes: k141_36_70

91. Methanesulfonate transport via ABC system
   ATP [cytosol] + H2O [cytosol] + Methanesulfonate [extracellular space] -> ADP [cytosol] + H+ [cytosol] + Methanesulfonate [cytosol] + Phosphate [cytosol]
   Genes: k141_48_16 and k141_48_169

92. Nickel transport via ABC system, EC 3.6.3.24
   ATP [cytosol] + H2O [cytosol] + Nickel [extracellular space] -> ADP [cytosol] + H+ [cytosol] + Nickel [cytosol] + Phosphate [cytosol]
   Genes: k141_61_15 or k141_74_183 or (k141_39_5 and k141_39_6) or (k141_39_3 and k141_39_6 and k141_74_183)

93. OXAt_1
   Oxalate [extracellular space] <-> Oxalate [cytosol]

94. L phenylalanine reversible transport via proton symport
   H+ [extracellular space] + L-Phenylalanine [extracellular space] -> H+ [cytosol] + L-Phenylalanine [cytosol]
   Genes: k141_28_14

95. Phosphate transport via ABC system, EC 3.6.3.27
   ATP [cytosol] + H2O [cytosol] + Phosphate [extracellular space] -> ADP [cytosol] + H+ [cytosol] + 2 Phosphate [cytosol]
   Genes: k141_36_193 or k141_36_194 or k141_36_195 or (k141_36_193 and k141_36_195) or (k141_36_194 and k141_36_195) or (k141_36_192 and k141_36_194 and k141_36_195) or (k141_36_193 and k141_36_194 and k141_36_195) or (k141_36_192 and k141_36_193 and k141_36_194 and k141_36_195)

96. Propanoyl phosphate transport (transport mechanism unknown - evidence from biolog data)
   Propanoyl phosphate [extracellular space] <-> Propanoyl phosphate [cytosol]

97. Diphosphate transport in via ABC system
   ATP [cytosol] + H2O [cytosol] + Diphosphate [extracellular space] -> ADP [cytosol] + H+ [cytosol] + Phosphate [cytosol] + Diphosphate [cytosol]
   Genes: k141_36_195

98. Diphosphate transporter,
   H+ [extracellular space] + Diphosphate [extracellular space] -> H+ [cytosol] + Diphosphate [cytosol]
   Genes: k141_74_387

99. Tripeptide Opp3 transport
   ATP [cytosol] + H2O [cytosol] + Proline-histidine-glutamine tripeptide [extracellular space] -> ADP [cytosol] + H+ [cytosol] + Phosphate [cytosol] + Proline-histidine-glutamine tripeptide [cytosol]
   Genes: k141_39_2 and k141_74_185 and k141_74_223

100. L-proline transport via ABC system
   ATP [cytosol] + H2O [cytosol] + L-Proline [extracellular space] -> ADP [cytosol] + H+ [cytosol] + Phosphate [cytosol] + L-Proline [cytosol]
   Genes: k141_28_12 or k141_42_5 or k141_48_169 or k141_74_279 or k141_74_282 or k141_74_392

101. Putrescine transport via ABC system, EC 3.6.3.31
   ATP [cytosol] + H2O [cytosol] + Putrescine [extracellular space] -> ADP [cytosol] + H+ [cytosol] + Phosphate [cytosol] + Putrescine [cytosol]
   Genes: k141_25_14 or k141_36_79 or k141_51_32 or k141_74_112

102. Agmatine/putrescine antiporter (periplasm)
   Agmatine [periplasm] + Putrescine [cytosol] <-> Agmatine [cytosol] + Putrescine [periplasm]
   Genes: k141_28_14

103. Riboflavin transport in via proton symport
   H+ [extracellular space] + Riboflavin C17H20N4O6 [extracellular space] -> H+ [cytosol] + Riboflavin C17H20N4O6 [cytosol]
   Genes: k141_10_12 and k141_74_288

104. L-Rhamnose transport (transport mechanism unknown - evidence from biolog data)
   L-Rhamnose [extracellular space] <-> L-Rhamnose [cytosol]

105. L-rhamnose transport (ATP-dependent)
   ATP [cytosol] + H2O [cytosol] + L-Rhamnose [extracellular space] -> ADP [cytosol] + H+ [cytosol] + Phosphate [cytosol] + L-Rhamnose [cytosol]
   Genes: k141_74_185 and k141_74_223 and k141_74_224

106. Salicin transport via PEP:Pyr PTS
   Phosphoenolpyruvate [cytosol] + Salicin [extracellular space] -> Pyruvate [cytosol] + Salicin 6-phosphate [cytosol]
   Genes: k141_36_70 or (k141_36_284 and k141_36_70) or (k141_36_70 and k141_48_52)

107. SALCt
   Salicylate [extracellular space] <-> Salicylate [cytosol]

108. Tripeptide transport
   ATP [cytosol] + H2O [cytosol] + Serine-glutamine-glycine tripeptide [extracellular space] -> ADP [cytosol] + H+ [cytosol] + Phosphate [cytosol] + Serine-glutamine-glycine tripeptide [cytosol]
   Genes: k141_39_2 and k141_74_185 and k141_74_223

109. L-serine transport via ABC system (periplasm)
   ATP [cytosol] + H2O [cytosol] + L-Serine [periplasm] -> ADP [cytosol] + H+ [cytosol] + Phosphate [cytosol] + L-Serine [cytosol]
   Genes: k141_73_26

110. L serine reversible transport via proton symport
   H+ [extracellular space] + L-Serine [extracellular space] -> H+ [cytosol] + L-Serine [cytosol]
   Genes: k141_28_14

111. SKMt2
   H+ [extracellular space] + Shikimate [extracellular space] -> H+ [cytosol] + Shikimate [cytosol]
   Genes: k141_63_62

112. Siderophore Mediated Iron Acquisition: Staphyloferrin A transport via ABC
   ATP [cytosol] + H2O [cytosol] + Iron bound extracellular staphyloferrin B [extracellular space] -> ADP [cytosol] + Fe2+ [cytosol] + H+ [cytosol] + Phosphate [cytosol] + Staphyloferrin B [cytosol]
   Genes: k141_74_392

113. STFRNBt
   Staphyloferrin B [cytosol] -> Staphyloferrin B [extracellular space]

114. Siderophore Mediated Iron Acquisition: Staphyloferrin B transport via ABC
   ATP [cytosol] + H2O [cytosol] + Iron bound extracellular staphyloferrin A [extracellular space] -> ADP [cytosol] + Fe2+ [cytosol] + H+ [cytosol] + Phosphate [cytosol] + Staphyloferrin A [cytosol]
   Genes: k141_74_392

115. Siderophore Mediated Iron Acquisition: Staphyloferrin A export
   ATP [cytosol] + H2O [cytosol] + Staphyloferrin A [cytosol] -> ADP [cytosol] + H+ [cytosol] + Phosphate [cytosol] + Staphyloferrin A [extracellular space]
   Genes: k141_74_392

116. Spermidine transport via ABC system, EC 3.6.3.31
   ATP [cytosol] + H2O [cytosol] + Spermidine [extracellular space] -> ADP [cytosol] + H+ [cytosol] + Phosphate [cytosol] + Spermidine [cytosol]
   Genes: k141_51_32 or k141_74_112

117. Sucrose ABC transporter (periplasm)
   ATP [cytosol] + H2O [cytosol] + Sucrose [periplasm] -> ADP [cytosol] + H+ [cytosol] + Phosphate [cytosol] + Sucrose [cytosol]
   Genes: k141_14_76 and k141_73_34

118. Sucrose transport via PEP:Pyr PTS
   Phosphoenolpyruvate [cytosol] + Sucrose [extracellular space] -> Pyruvate [cytosol] + Sucrose 6-phosphate [cytosol]
   Genes: k141_36_284 or k141_36_70 or (k141_36_284 and k141_36_70)

119. Sulfate transport via ABC system, EC 3.6.3.25
   ATP [cytosol] + H2O [cytosol] + Sulfate [extracellular space] -> ADP [cytosol] + H+ [cytosol] + Phosphate [cytosol] + Sulfate [cytosol]
   Genes: k141_10_70 or (k141_36_194 and k141_74_358)

120. Sulfur diffusion
   Sulfur [extracellular space] <-> Sulfur [cytosol]
   Genes: none (spontaneous)

121. Tartrate/succinate antiporter
   Succinate [cytosol] + L-tartrate [extracellular space] <-> Succinate [extracellular space] + L-tartrate [cytosol]

122. Taurine transport via ABC system, EC 3.6.3.36
   ATP [cytosol] + H2O [cytosol] + Taurine [extracellular space] -> ADP [cytosol] + H+ [cytosol] + Phosphate [cytosol] + Taurine [cytosol]
   Genes: k141_48_169 or (k141_48_16 and k141_48_169)

123. Thiamine transport via ABC system
   ATP [cytosol] + H2O [cytosol] + Thiamin [extracellular space] -> ADP [cytosol] + H+ [cytosol] + Phosphate [cytosol] + Thiamin [cytosol]
   Genes: k141_73_20

124. Trehalose  transport via ABC system
   ATP [cytosol] + H2O [cytosol] + Trehalose [extracellular space] -> ADP [cytosol] + H+ [cytosol] + Phosphate [cytosol] + Trehalose [cytosol]
   Genes: k141_14_76 or k141_48_194

125. Trehalose transport via PEP:Pyr PTS, EC 2.7.1.69
   Phosphoenolpyruvate [cytosol] + Trehalose [extracellular space] -> Pyruvate [cytosol] + Alpha,alpha'-Trehalose 6-phosphate [cytosol]
   Genes: k141_36_70 or k141_48_53

126. L tryptophan reversible transport via proton symport
   H+ [extracellular space] + L-Tryptophan [extracellular space] -> H+ [cytosol] + L-Tryptophan [cytosol]
   Genes: k141_28_14

127. Thiosulfate transport via ABC system, EC 3.6.3.25
   ATP [cytosol] + H2O [cytosol] + Thiosulfate [extracellular space] -> ADP [cytosol] + H+ [cytosol] + Phosphate [cytosol] + Thiosulfate [cytosol]
   Genes: k141_36_194 and k141_74_358

128. L tyrosine reversible transport via proton symport
   H+ [extracellular space] + L-Tyrosine [extracellular space] -> H+ [cytosol] + L-Tyrosine [cytosol]
   Genes: k141_28_14

129. Urate permease
   H+ [extracellular space] + Urate [extracellular space] -> H+ [cytosol] + Urate [cytosol]
   Genes: k141_10_76

130. Uracil transport in via proton symport
   H+ [extracellular space] + Uracil [extracellular space] -> H+ [cytosol] + Uracil [cytosol]
   Genes: k141_25_19

131. L-valine transport via ABC system
   ATP [cytosol] + H2O [cytosol] + L-Valine [extracellular space] -> ADP [cytosol] + H+ [cytosol] + Phosphate [cytosol] + L-Valine [cytosol]
   Genes: k141_28_12 or k141_74_279 or k141_74_282 or k141_74_392

132. L valine reversible transport via proton symport
   H+ [extracellular space] + L-Valine [extracellular space] -> H+ [cytosol] + L-Valine [cytosol]
   Genes: k141_19_94 or k141_51_31 or k141_73_9

133. Xanthine transport in via proton symport
   H+ [extracellular space] + Xanthine [extracellular space] -> H+ [cytosol] + Xanthine [cytosol]
   Genes: k141_10_76

134. D-xylose transport via ABC system
   ATP [cytosol] + H2O [cytosol] + D-Xylose [extracellular space] -> ADP [cytosol] + H+ [cytosol] + Phosphate [cytosol] + D-Xylose [cytosol]
   Genes: k141_10_70 or (k141_39_6 and k141_74_185 and k141_74_223 and k141_74_47)

135. Facilitated diffusion
   Folate [extracellular space] -> Folate [cytosol]
   Genes: k141_10_12 and k141_74_288

136. Acetoin transport via ABC system
   R Acetoin [extracellular space] + ATP [cytosol] + H2O [cytosol] -> R Acetoin [cytosol] + ADP [cytosol] + H+ [cytosol] + Phosphate [cytosol]
   Genes: k141_61_26 or (k141_36_78 and k141_39_24 and k141_73_107)

137. Acetoin efflux  via ABC system
   R Acetoin [cytosol] + ATP [cytosol] + H2O [cytosol] -> R Acetoin [extracellular space] + ADP [cytosol] + H+ [cytosol] + Phosphate [cytosol]
   Genes: k141_36_78 and k141_39_24 and k141_73_107

138. Cadminum transport out via antiport
   Cadmium [cytosol] + H+ [extracellular space] + Potassium [extracellular space] -> Cadmium [extracellular space] + H+ [cytosol] + Potassium [cytosol]
   Genes: k141_74_155

139. Potassium transport via uniport (facilitated diffusion)
   Potassium [extracellular space] <-> Potassium [cytosol]
   Genes: k141_73_113

140. Ammonium transport out via K+ antiport
   Potassium [cytosol] + Ammonium [extracellular space] -> Potassium [extracellular space] + Ammonium [cytosol]
   Genes: k141_36_104

141. Zinc transport out via antiport
   H+ [extracellular space] + Potassium [extracellular space] + Zinc [cytosol] -> H+ [cytosol] + Potassium [cytosol] + Zinc [extracellular space]
   Genes: k141_74_155

142. Zinc transport via ABC system, EC 3.6.3.5
   ATP [cytosol] + H2O [cytosol] + Zinc [extracellular space] -> ADP [cytosol] + H+ [cytosol] + Phosphate [cytosol] + Zinc [cytosol]
   Genes: k141_10_12 or k141_63_42 or k141_73_107 or k141_73_26 or k141_74_312 or k141_74_357 or (k141_39_5 and k141_39_6)

143. Choline transport via ABC system
   ATP [cytosol] + Choline [extracellular space] + H2O [cytosol] -> ADP [cytosol] + Choline [cytosol] + H+ [cytosol] + Phosphate [cytosol]
   Genes: k141_39_93 or k141_42_5 or k141_63_8 or (k141_39_72 and k141_42_5)

144. T00114b
   ATP [cytosol] + Choline [cytosol] + H2O [cytosol] -> ADP [cytosol] + Choline [extracellular space] + H+ [cytosol] + Phosphate [cytosol]

145. Cobalt (Co+2) transport via diffusion (extracellular to cytoplasm)
   Co2+ [cytosol] <-> Co2+ [extracellular space]
   Genes: k141_73_63

146. Cobalt transport via ABC system
   ATP [cytosol] + Co2+ [extracellular space] + H2O [cytosol] -> ADP [cytosol] + Co2+ [cytosol] + H+ [cytosol] + Phosphate [cytosol]
   Genes: k141_74_288 or (k141_39_5 and k141_39_6)

147. Copper transport via ABC system, EC 3.6.3.4
   ATP [cytosol] + Copper [extracellular space] + H2O [cytosol] -> ADP [cytosol] + Copper [cytosol] + H+ [cytosol] + Phosphate [cytosol]
   Genes: k141_36_114

148. Copper export via ATPase, EC 3.6.3.4
   ATP [cytosol] + Copper [cytosol] + H2O [cytosol] -> ADP [cytosol] + Copper [extracellular space] + H+ [cytosol] + Phosphate [cytosol]
   Genes: k141_36_114

149. Magnesium transport via ABC system, EC 3.6.3.2
   ATP [cytosol] + H2O [cytosol] + Magnesium [extracellular space] -> ADP [cytosol] + H+ [cytosol] + Magnesium [cytosol] + Phosphate [cytosol]
   Genes: k141_48_167 or k141_73_63

150. Magnesium transport in/out via permease (no H+)
   Magnesium [cytosol] <-> Magnesium [extracellular space]
   Genes: k141_48_166 or k141_73_63

151. Manganese transport via ABC system, EC 3.6.3.35
   ATP [cytosol] + H2O [cytosol] + Manganese [extracellular space] -> ADP [cytosol] + H+ [cytosol] + Manganese [cytosol] + Phosphate [cytosol]
   Genes: k141_73_20 or k141_74_312 or k141_74_357 or k141_74_358

152. T0034b, EC 3.6.3.35
   ATP [cytosol] + H2O [cytosol] + Manganese [cytosol] -> ADP [cytosol] + H+ [cytosol] + Manganese [extracellular space] + Phosphate [cytosol]
   Genes: k141_74_357

153. Manganese transport in via proton symport
   H+ [extracellular space] + Manganese [extracellular space] -> H+ [cytosol] + Manganese [cytosol]
   Genes: k141_48_191

154. Mn2t
   2 H+ [extracellular space] + Manganese [cytosol] -> 2 H+ [cytosol] + Manganese [extracellular space]
   Genes: k141_48_191

155. Molybdate transport via ABC system, EC 3.6.3.29
   ATP [cytosol] + H2O [cytosol] + Molybdate [extracellular space] -> ADP [cytosol] + H+ [cytosol] + Molybdate [cytosol] + Phosphate [cytosol]
   Genes: k141_48_59

156. T06232b, EC 3.6.3.29
   ATP [cytosol] + H2O [cytosol] + Molybdate [cytosol] -> ADP [cytosol] + H+ [cytosol] + Molybdate [extracellular space] + Phosphate [cytosol]
   Genes: k141_48_59

157. D-ribose transport via ABC system, EC 3.6.3.17
   ATP [cytosol] + H2O [cytosol] + D-Ribose [extracellular space] -> ADP [cytosol] + H+ [cytosol] + Phosphate [cytosol] + D-Ribose [cytosol]
   Genes: k141_10_51 or k141_14_76 or k141_36_28 or k141_73_107 or k141_73_26 or k141_74_323 or (k141_14_76 and k141_48_194) or (k141_48_194 and k141_73_34)

158. D ribose transport out via ABC system
   ATP [cytosol] + H2O [cytosol] + D-Ribose [cytosol] -> ADP [cytosol] + H+ [cytosol] + Phosphate [cytosol] + D-Ribose [extracellular space]
   Genes: k141_39_53 or k141_73_26

Subsystem: Transport